A KEGG organism pathway
Organism: Klebsiella pneumoniae subsp. pneumoniae KPR0928 (Prokaryotes > Bacteria > Enterobacteria > Klebsiella)
Genes are placed on KEGG's reference pathway by orthology. The organism may not use every step.

Reaction sequence 1
1. Nitrate => Nitrite. Nitrite + Acceptor + H2O <=> Nitrate + Reduced acceptor (R00798, EC 1.7.99.-). Catalysed by nitrate reductase / nitrite oxidoreductase, alpha subunit: narZ (KPR0928_14075), narZ (KPR0928_15780); nitrate reductase / nitrite oxidoreductase, beta subunit: narH (KPR0928_14080), narH (KPR0928_15775); assimilatory nitrate reductase catalytic subunit: KPR0928_15805; nitrate reductase gamma subunit: narI (KPR0928_14090), narI (KPR0928_15765). Alternatively: Nitrate + Hydroquinone <=> Nitrite + Quinone + H2O (R09497, EC 1.7.5.1). Catalysed by nitrate reductase / nitrite oxidoreductase, alpha subunit: narZ; nitrate reductase / nitrite oxidoreductase, beta subunit: narH; nitrate reductase gamma subunit: narI.
2. Nitrite => Ammonia. Ammonia + 3 NAD+ + 2 H2O <=> Nitrite + 3 NADH + 3 H+ (R00787, EC 1.7.1.15, 1.7.1.4). Catalysed by nitrite reductase [NAD(P)H]: KPR0928_15810; nitrite reductase (NADH) large subunit: KPR0928_23930; nitrite reductase (NADH) small subunit: nirD (KPR0928_23935).

The pathway described above: Nitrogen cycle - Klebsiella pneumoniae subsp. pneumoniae KPR0928
KEGG pathway kpq01310
Class: Pathway map

This map is essentially the same as map00910 Nitrogen metabolism, but an emphasis here is how chemical compounds are transformed as a biogeochemical cycle and how different microorganisms are involved in specific transformation processes represented by KEGG module M numbers. They include: nitrogen fixation of converting atmospheric nitrogen to ammonia by diazotrophs, such as Rhizobium and Klebsiella, nitrification or oxidation of ammonia to nitrite and nitrate by denitrifying bacteria, such as Nitrosospira, denitrification or reduction of nitrate ultimately to molecular nitrogen by denitrifying bacteria, such as Pseudomonas, dissimilatory nitrate reduction from nitrate to ammonia by many bacteria including Enterobacteria, and annamox or anaerobic ammonium oxidation for conversion of nitrite and ammonium ion directly to molecular nitrogen by certain Planctomycetota. In the nitrogen cycle, eukaryotes are involved only in the energy-consuming assimilatory nitrate reduction. More details of organism groups responsible for each transformation step can be viewed from Taxonomy mapping.

Modules complete in this genome
  Assimilatory nitrate reduction, nitrate => ammonia (M00531)
  Dissimilatory nitrate reduction, nitrate => ammonia (M00530)
